# Cardiolipin Biosynthesis CL(15:0/19:0/a-21:0/i-24:0) (SMP0300114)

Organism: Mus musculus
Category: Metabolite Pathway / Metabolic

## Summary
Cardiolipin (CL) is an important component of the inner mitochondrial membrane where it constitutes about 20% of the total lipid composition. It is essential for the optimal function of numerous enzymes that are involved in mitochondrial energy metabolism (Wikipedia). Cardiolipin biosynthesis occurs mainly in the mitochondria, but there also exists an alternative synthesis route for CDP-diacylglycerol that takes place in the endoplasmic reticulum. This second route may supplement this pathway. All membrane-localized enzymes are coloured dark green in the image. First, dihydroxyacetone phosphate (or glycerone phosphate) from glycolysis is used by the cytosolic enzyme glycerol-3-phosphate dehydrogenase [NAD(+)] to synthesize sn-glycerol 3-phosphate. Second, the mitochondrial outer membrane enzyme glycerol-3-phosphate acyltransferase esterifies an acyl-group to the sn-1 position of sn-glycerol 3-phosphate to form 1-acyl-sn-glycerol 3-phosphate (lysophosphatidic acid or LPA). Third, the enzyme 1-acyl-sn-glycerol-3-phosphate acyltransferase converts LPA into phosphatidic acid (PA or 1,2-diacyl-sn-glycerol 3-phosphate) by esterifying an acyl-group to the sn-2 position of the glycerol backbone. PA is then transferred to the inner mitochondrial membrane to continue cardiolipin synthesis. Fourth, magnesium-dependent phosphatidate cytidylyltransferase catalyzes the conversion of PA into CDP-diacylglycerol. Fifth, CDP-diacylglycerol--glycerol-3-phosphate 3-phosphatidyltransferase synthesizes phosphatidylglycerophosphate (PGP). Sixth, phosphatidylglycerophosphatase and protein-tyrosine phosphatase dephosphorylates PGP to form phosphatidylglycerol (PG). Last, cardiolipin synthase catalyzes the synthesis of cardiolipin by transferring a phosphatidyl group from a second CDP-diacylglycerol to PG. It requires a divalent metal cation cofactor.

## Reactions among these elements
1. Dihydroxyacetone phosphate + NADH => Glycerol 3-phosphate + NAD; catalyst: Glycerol-3-phosphate dehydrogenase [NAD(+)], cytoplasmic (Gpd1)
2. CDP-DG(15:0/15:0) + Glycerol 3-phosphate => PGP(15:0/15:0) + Cytidine monophosphate; catalyst: CDP-diacylglycerol--glycerol-3-phosphate 3-phosphatidyltransferase, mitochondrial

## Proteins
Glycerol-3-phosphate dehydrogenase [NAD(+)], cytoplasmic (Gpd1, P13707); Glycerol-3-phosphate dehydrogenase [NAD(+)], cytoplasmic (Gpd1, Q5DTS5); 1-Acyl-sn-glycerol-3-phosphate acyltransferase epsilon (Agpat5, Q9D1E8); 1-acyl-sn-glycerol-3-phosphate acyltransferase epsilon (Agpat5, Q8CGN6); Phosphatidate cytidylyltransferase 2 (Cds2, Q99L43); Phosphatidate cytidylyltransferase 2 (Cds2, Q6NSU1); CDP-diacylglycerol--glycerol-3-phosphate 3-phosphatidyltransferase, mitochondrial (Pgs1, Q8BHF7); CDP-diacylglycerol--glycerol-3-phosphate 3-phosphatidyltransferase, mitochondrial (Pgs1, Q8R4R7); Phosphatidylglycerophosphatase and protein-tyrosine phosphatase 1 (Ptpmt1, Q66GT5); Phosphatidylglycerophosphatase and protein-tyrosine phosphatase 1 (Ptpmt1, Q9D622); Glycerol-3-phosphate acyltransferase; Cardiolipin synthase

## Genes in the diagram
Gpam, Crls1

## Metabolites
CDP-DG(15:0/15:0); Coenzyme A; Cytidine monophosphate; Cytidine triphosphate; Dihydroxyacetone phosphate; Glycerol 3-phosphate; Hydrogen Ion; LysoPA(15:0/0:0); NAD; NADH; Oleoyl-CoA; PA(15:0/15:0); PG(16:0/16:0); PGP(15:0/15:0); Phosphate; Pyrophosphate; Tetradecanoyl-CoA ; Water

## References
PMID 3027100, PMID 3755721, PMID 3015943, PMID 1721057, PMID 16682971, PMID 16141072